Leaf374 (apachecolab/GEM-Generation-Pipeline): Vitamin B2 metabolism
Organism: an organism or community that the file does not name
16 reactions and 11 genes.

- D-Ribulose 5-phosphate -> 3,4-dihydroxy-2-butanone 4-phosphate + Formate in the cytosol. 3,4-Dihydroxy-2-butanone-4-phosphate synthase (EC 4.1.99.12), no gene assigned. KEGG R07281; MetaNetX MNXR190886.
- 4-(1-D-Ribitylamino)-5-aminouracil + 3,4-dihydroxy-2-butanone 4-phosphate -> 6,7-Dimethyl-8-(1-D-ribityl)lumazine + 2 H_2O + Phosphate in the cytosol. Riboflavin synthase (EC 2.5.1.78, 2.5.1.9), encoded by WP_056862807.1 or WP_056904338.1. MetaNetX MNXR192628.
- 2 6,7-Dimethyl-8-(1-D-ribityl)lumazine -> 4-(1-D-Ribitylamino)-5-aminouracil + Riboflavin in the cytosol. Riboflavin synthase (EC 2.5.1.9), encoded by WP_056862807.1. Rhea 20772, 20773; MetaNetX MNXR192029.
- ATP + Riboflavin -> ADP + FMN C17H19N4O9P + H+ in the cytosol. Riboflavin kinase (EC 2.7.1.26), encoded by WP_228943476.1. Rhea 14357, 14358; KEGG R00549; MetaNetX MNXR192609.
- ATP + FMN C17H19N4O9P + H+ -> FAD + Diphosphate in the cytosol. FMN adenylyltransferase (EC 2.7.7.2), encoded by WP_228943476.1. Rhea 17237, 17238; KEGG R00161; MetaNetX MNXR192638.
- FMN C17H19N4O9P + H+ + NADH -> Reduced FMN + NAD+ in the cytosol. FMN reductase (EC 1.5.1.-, 1.5.1.36, 1.5.1.39, 1.5.1.41, 1.5.1.42), encoded by WP_228941501.1 or WP_228942962.1. Rhea 21620, 21621; KEGG R05705; MetaNetX MNXR192657.
- FMN C17H19N4O9P + H+ + NADPH -> Reduced FMN + NADP+ in the cytosol. FMN reductase (EC 1.5.1.-, 1.5.1.38, 1.5.1.39), encoded by WP_228942962.1. Rhea 21624, 21625; KEGG R05706; MetaNetX MNXR192654.
- 2 5 Diamino 6 hydroxy 4 5 phosphoribosylamino pyrimidine + H_2O + H+ -> 5-Amino-6-(5'-phosphoribosylamino)uracil + Ammonium in the cytosol. Diaminohydroxyphosphoribosylaminopyrimidine deaminase, encoded by WP_228943069.1. KEGG R03459; MetaNetX MNXR189560.
- 5-Amino-6-(5'-phosphoribosylamino)uracil + H+ + NADPH -> 5-Amino-6-(5'-phosphoribitylamino)uracil + NADP+ in the cytosol. 5-amino-6-(5-phosphoribosylamino)uracil reductase (EC 1.1.1.193), encoded by WP_193666257.1 or WP_228943069.1. Rhea 17845, 17846; KEGG R03458; MetaNetX MNXR95898.
- 5-Amino-6-(5'-phosphoribitylamino)uracil + H_2O -> 4-(1-D-Ribitylamino)-5-aminouracil + Phosphate in the cytosol. Pyrimidine phosphatase (EC 3.1.3.-, 3.1.3.104), encoded by WP_228941681.1. Rhea 25197, 25198; KEGG R07280; MetaNetX MNXR96145.
- 2,5-Diamino-6-(ribosylamino)-4-(3H)-pyrimidinone 5'-phosphate + H_2O + H+ -> 5-Amino-6-(5'-phosphoribosylamino)uracil + Ammonium in the cytosol. Diaminohydroxyphosphoribosylaminopryrimidine deaminase (25drapp) (EC 3.5.4.26), encoded by WP_193666257.1 or WP_228943069.1. Rhea 21868, 21869; KEGG R03459; MetaNetX MNXR189560.
- GTP + 3 H_2O -> 2 5 Diamino 6 hydroxy 4 5 phosphoribosylamino pyrimidine + Formate + 2 H+ + Diphosphate in the cytosol. GTP cyclohydrolase II, encoded by WP_228943066.1. KEGG R00425; MetaNetX MNXR188167.
- GTP + 3 H_2O -> 2,5-Diamino-6-(ribosylamino)-4-(3H)-pyrimidinone 5'-phosphate + Formate + 2 H+ + Diphosphate in the cytosol. GTP cyclohydrolase II (25drapp) (EC 3.5.4.25), encoded by WP_228943066.1. Rhea 23704, 23705; KEGG R00425; MetaNetX MNXR188167.
- ATP + GDP -> AMP + H+ + Guanosine 3',5'-bis(diphosphate) in the cytosol. GDP diphosphokinase (EC 2.7.6.5), encoded by WP_228941715.1. Rhea 28098, 28099; MetaNetX MNXR188099.
- ATP + GTP -> AMP + Guanosine 3'-diphosphate 5'-triphosphate + H+ in the cytosol. GTP diphosphokinase (EC 2.7.6.5), encoded by WP_056862989.1. Rhea 22088, 22089; KEGG R00429; MetaNetX MNXR188173.
- ATP + GTP -> AMP + Guanosine 3'-diphosphate 5'-triphosphate + H+ in the cytosol. ATP:GTP 3'-diphosphotransferase (EC 2.7.6.5), encoded by WP_228941715.1. Rhea 22088, 22089; KEGG R00429; MetaNetX MNXR188173.